ecModel_batch (SysBioChalmers/EnzymeConstrained_humanModels): Beta oxidation of poly-unsaturated fatty acids (mitochondrial)
Organism: Homo sapiens
47 reactions and 11 genes.

- 3-oxo-10(R)-hydroxy-octadeca-(6E,8E,12Z)-trienoate [mitochondria] + CoA [mitochondria] + 1.8769e-05 prot_P40939 [extracellular] + 1.8769e-05 prot_P42765 [extracellular] + 1.8769e-05 prot_P55084 [extracellular] → 8(R)-hydroxy-hexadeca-(4E,6E,10Z)-trienoate [mitochondria] + acetyl-CoA [mitochondria]. (No1), encoded by HADHA and HADHB and ACAA2.
- 8(R)-hydroxy-hexadeca-(4E,6E,10Z)-trienoate + O2 → pmet_HMR_1175 in the mitochondria. (arm), encoded by ACOX3 or ACOX1.
- 12.8601 prot_O15254 [extracellular] + pmet_HMR_1175 [mitochondria] → 8(R)-hydroxy-hexadeca-(2E,4E,6E,10Z)-tetraenoate [mitochondria] + H2O2 [mitochondria]. (No1), encoded by ACOX3.
- 8(R)-hydroxy-hexadeca-(2E,4E,6E,10Z)-tetraenoate + H+ + NADPH → pmet_HMR_1176 in the mitochondria. (arm), encoded by DECR1 or DECR2.
- 2.924e-05 prot_Q16698 [extracellular] + pmet_HMR_1176 [mitochondria] → 8(R)-hydroxy-hexadeca-(2E,6E,10Z)-trienoate [mitochondria] + NADP+ [mitochondria]. (No1), encoded by DECR1.
- 8(R)-hydroxy-hexadeca-(2E,6E,10Z)-trienoate [mitochondria] + H2O [mitochondria] + 4.9017e-08 prot_P30084 [extracellular] + 4.9017e-08 prot_P40939 [extracellular] + 4.9017e-08 prot_Q08426 [extracellular] → 3(S),8(R)-dihydroxy-(6E,10Z)-hexadecadienoate [mitochondria]. (No1), encoded by HADHA and EHHADH and ECHS1.
- 3(S),8(R)-dihydroxy-(6E,10Z)-hexadecadienoate [mitochondria] + NAD+ [mitochondria] + 1.5288e-07 prot_P40939 [extracellular] + 1.5288e-07 prot_Q16836 [extracellular] + 1.5288e-07 prot_Q99714 [extracellular] → 3-oxo-8(R)-hydroxy-hexadeca-(6E,10Z)-dienoate [mitochondria] + H+ [mitochondria] + NADH [mitochondria]. (No1), encoded by HSD17B10 and HADHA and HADH.
- 3-oxo-8(R)-hydroxy-hexadeca-(6E,10Z)-dienoate [mitochondria] + CoA [mitochondria] + 1.8769e-05 prot_P40939 [extracellular] + 1.8769e-05 prot_P42765 [extracellular] + 1.8769e-05 prot_P55084 [extracellular] → 6(R)-hydroxy-tetradeca-(4E,8Z)-dienoate [mitochondria] + acetyl-CoA [mitochondria]. (No1), encoded by HADHA and HADHB and ACAA2.
- 6(R)-hydroxy-tetradeca-(4E,8Z)-dienoate + O2 → pmet_HMR_1180 in the mitochondria. (arm), encoded by ACOX3 or ACOX1.
- 12.8601 prot_O15254 [extracellular] + pmet_HMR_1180 [mitochondria] → 6(R)-hydroxy-tetradeca-(2E,4E,8Z)-trienoate [mitochondria] + H2O2 [mitochondria]. (No1), encoded by ACOX3.
- 6(R)-hydroxy-tetradeca-(2E,4E,8Z)-trienoate + H+ + NADPH → pmet_HMR_1181 in the mitochondria. (arm), encoded by DECR1 or DECR2.
- 2.924e-05 prot_Q16698 [extracellular] + pmet_HMR_1181 [mitochondria] → 6(R)-hydroxy-tetradeca-(2E,8Z)-dienoate [mitochondria] + NADP+ [mitochondria]. (No1), encoded by DECR1.
- 6(R)-hydroxy-tetradeca-(2E,8Z)-dienoate [mitochondria] + H2O [mitochondria] + 4.9017e-08 prot_P30084 [extracellular] + 4.9017e-08 prot_P40939 [extracellular] + 4.9017e-08 prot_Q08426 [extracellular] → 3(S),6(R)-dihydroxy-tetradec-(8Z)-enoate [mitochondria]. (No1), encoded by HADHA and EHHADH and ECHS1.
- 3(S),6(R)-dihydroxy-tetradec-(8Z)-enoate [mitochondria] + NAD+ [mitochondria] + 1.5288e-07 prot_P40939 [extracellular] + 1.5288e-07 prot_Q16836 [extracellular] + 1.5288e-07 prot_Q99714 [extracellular] → 3-oxo-6(R)-hydroxy-tetradec-8-cis-enoate [mitochondria] + H+ [mitochondria] + NADH [mitochondria]. (No1), encoded by HSD17B10 and HADHA and HADH.
- 3-oxo-6(R)-hydroxy-tetradec-8-cis-enoate [mitochondria] + CoA [mitochondria] + 1.8769e-05 prot_P40939 [extracellular] + 1.8769e-05 prot_P42765 [extracellular] + 1.8769e-05 prot_P55084 [extracellular] → 4(R)-hydroxy-dodec-(6Z)-enoate [mitochondria] + acetyl-CoA [mitochondria]. (No1), encoded by HADHA and HADHB and ACAA2.
- 6(S)-hydroxy-tetradeca-(4E,8Z)-dienoate [mitochondria] + acetyl-CoA [mitochondria] + 0.00019841 prot_P40939 [extracellular] + 0.00019841 prot_P42765 [extracellular] + 0.00019841 prot_P55084 [extracellular] → 3-oxo-8(S)-hydroxy-hexadeca-(6E,10Z)-dienoate [mitochondria] + CoA [mitochondria]. (reversible) (No1), encoded by HADHA and HADHB and ACAA2.
- 3-oxo-8(S)-hydroxy-hexadeca-(6E,10Z)-dienoate [mitochondria] + CoA [mitochondria] + 1.8769e-05 prot_P40939 [extracellular] + 1.8769e-05 prot_P42765 [extracellular] + 1.8769e-05 prot_P55084 [extracellular] → 6(S)-hydroxy-tetradeca-(4E,8Z)-dienoate [mitochondria] + acetyl-CoA [mitochondria]. (No1), encoded by HADHA and HADHB and ACAA2.
- 6(S)-hydroxy-tetradeca-(4E,8Z)-dienoate + O2 → pmet_HMR_1223 in the mitochondria. (arm), encoded by ACOX3 or ACOX1.
- 12.8601 prot_O15254 [extracellular] + pmet_HMR_1223 [mitochondria] → 6(S)-hydroxy-tetradeca-(2E,4E,8Z)-trienoate [mitochondria] + H2O2 [mitochondria]. (No1), encoded by ACOX3.
- 6(S)-hydroxy-tetradeca-(2E,4E,8Z)-trienoate + H+ + NADPH → pmet_HMR_1222 in the mitochondria. (arm), encoded by DECR1 or DECR2.
- 2.924e-05 prot_Q16698 [extracellular] + pmet_HMR_1222 [mitochondria] → 6(S)-hydroxy-tetradeca-(2E,8Z)-dienoate [mitochondria] + NADP+ [mitochondria]. (No1), encoded by DECR1.
- 6(S)-hydroxy-tetradeca-(2E,8Z)-dienoate [mitochondria] + H2O [mitochondria] + 4.9017e-08 prot_P30084 [extracellular] + 4.9017e-08 prot_P40939 [extracellular] + 4.9017e-08 prot_Q08426 [extracellular] → 3(S),6(S)-dihydroxy-tetradec-(8Z)-enoate [mitochondria]. (No1), encoded by HADHA and EHHADH and ECHS1.
- 3(S),6(S)-dihydroxy-tetradec-(8Z)-enoate [mitochondria] + NAD+ [mitochondria] + 1.5288e-07 prot_P40939 [extracellular] + 1.5288e-07 prot_Q16836 [extracellular] + 1.5288e-07 prot_Q99714 [extracellular] → 3-oxo-6(S)-hydroxy-tetradec-(8Z)-enoate [mitochondria] + H+ [mitochondria] + NADH [mitochondria]. (No1), encoded by HSD17B10 and HADHA and HADH.
- 3-oxo-6(S)-hydroxy-tetradec-(8Z)-enoate [mitochondria] + CoA [mitochondria] + 1.8769e-05 prot_P40939 [extracellular] + 1.8769e-05 prot_P42765 [extracellular] + 1.8769e-05 prot_P55084 [extracellular] → 4(S)-hydroxy-dodec-(6Z)-enoate [mitochondria] + acetyl-CoA [mitochondria]. (No1), encoded by HADHA and HADHB and ACAA2.
- 6(S)-hydroxy-tetradeca-(2E,8Z)-dienoate + NADP+ → pmet_HMR_1222_REV in the mitochondria. (reversible) (arm), encoded by DECR1 or DECR2.
- 6.4094e-05 prot_Q16698 [extracellular] + pmet_HMR_1222_REV [mitochondria] → 6(S)-hydroxy-tetradeca-(2E,4E,8Z)-trienoate [mitochondria] + H+ [mitochondria] + NADPH [mitochondria]. (reversible) (No1), encoded by DECR1.
- 6.4094e-05 prot_Q9NUI1 [extracellular] + pmet_HMR_1222_REV [mitochondria] → 6(S)-hydroxy-tetradeca-(2E,4E,8Z)-trienoate [mitochondria] + H+ [mitochondria] + NADPH [mitochondria]. (reversible) (No2), encoded by DECR2.
- 2.924e-05 prot_Q9NUI1 [extracellular] + pmet_HMR_1222 [mitochondria] → 6(S)-hydroxy-tetradeca-(2E,8Z)-dienoate [mitochondria] + NADP+ [mitochondria]. (No2), encoded by DECR2.
- 12.8601 prot_Q15067 [extracellular] + pmet_HMR_1223 [mitochondria] → 6(S)-hydroxy-tetradeca-(2E,4E,8Z)-trienoate [mitochondria] + H2O2 [mitochondria]. (No2), encoded by ACOX1.
- 3-oxo-8(S)-hydroxy-hexadeca-(6E,10Z)-dienoate [mitochondria] + H+ [mitochondria] + NADH [mitochondria] + 5.4466e-07 prot_P40939 [extracellular] + 5.4466e-07 prot_Q16836 [extracellular] + 5.4466e-07 prot_Q99714 [extracellular] → 3(S),8(S)-dihydroxy-(6E,10Z)-hexadecadienoate [mitochondria] + NAD+ [mitochondria]. (reversible) (No1), encoded by HSD17B10 and HADHA and HADH.
- 3(S),8(S)-dihydroxy-(6E,10Z)-hexadecadienoate [mitochondria] + 4.9017e-08 prot_P30084 [extracellular] + 4.9017e-08 prot_P40939 [extracellular] + 4.9017e-08 prot_Q08426 [extracellular] → 8(S)-hydroxy-hexadeca-(2E,6E,10Z)-trienoate [mitochondria] + H2O [mitochondria]. (No1), encoded by HADHA and EHHADH and ECHS1.
- 8(S)-hydroxy-hexadeca-(2E,6E,10Z)-trienoate [mitochondria] + H2O [mitochondria] + 4.9017e-08 prot_P30084 [extracellular] + 4.9017e-08 prot_P40939 [extracellular] + 4.9017e-08 prot_Q08426 [extracellular] → 3(S),8(S)-dihydroxy-(6E,10Z)-hexadecadienoate [mitochondria]. (reversible) (No1), encoded by HADHA and EHHADH and ECHS1.
- 3(S),8(S)-dihydroxy-(6E,10Z)-hexadecadienoate [mitochondria] + NAD+ [mitochondria] + 1.5288e-07 prot_P40939 [extracellular] + 1.5288e-07 prot_Q16836 [extracellular] + 1.5288e-07 prot_Q99714 [extracellular] → 3-oxo-8(S)-hydroxy-hexadeca-(6E,10Z)-dienoate [mitochondria] + H+ [mitochondria] + NADH [mitochondria]. (No1), encoded by HSD17B10 and HADHA and HADH.
- 6(R)-hydroxy-tetradeca-(2E,8Z)-dienoate + NADP+ → pmet_HMR_1181_REV in the mitochondria. (reversible) (arm), encoded by DECR1 or DECR2.
- 6.4094e-05 prot_Q16698 [extracellular] + pmet_HMR_1181_REV [mitochondria] → 6(R)-hydroxy-tetradeca-(2E,4E,8Z)-trienoate [mitochondria] + H+ [mitochondria] + NADPH [mitochondria]. (reversible) (No1), encoded by DECR1.
- 6.4094e-05 prot_Q9NUI1 [extracellular] + pmet_HMR_1181_REV [mitochondria] → 6(R)-hydroxy-tetradeca-(2E,4E,8Z)-trienoate [mitochondria] + H+ [mitochondria] + NADPH [mitochondria]. (reversible) (No2), encoded by DECR2.
- 2.924e-05 prot_Q9NUI1 [extracellular] + pmet_HMR_1181 [mitochondria] → 6(R)-hydroxy-tetradeca-(2E,8Z)-dienoate [mitochondria] + NADP+ [mitochondria]. (No2), encoded by DECR2.
- 12.8601 prot_Q15067 [extracellular] + pmet_HMR_1180 [mitochondria] → 6(R)-hydroxy-tetradeca-(2E,4E,8Z)-trienoate [mitochondria] + H2O2 [mitochondria]. (No2), encoded by ACOX1.
- 2.924e-05 prot_Q9NUI1 [extracellular] + pmet_HMR_1176 [mitochondria] → 8(R)-hydroxy-hexadeca-(2E,6E,10Z)-trienoate [mitochondria] + NADP+ [mitochondria]. (No2), encoded by DECR2.
- 12.8601 prot_Q15067 [extracellular] + pmet_HMR_1175 [mitochondria] → 8(R)-hydroxy-hexadeca-(2E,4E,6E,10Z)-tetraenoate [mitochondria] + H2O2 [mitochondria]. (No2), encoded by ACOX1.
- 3-oxo-10(S)-hydroxy-octadeca-(6E,8E,12Z)-trienoate [mitochondria] + CoA [mitochondria] + 1.8769e-05 prot_P40939 [extracellular] + 1.8769e-05 prot_P42765 [extracellular] + 1.8769e-05 prot_P55084 [extracellular] → 8(S)-hydroxy-hexadeca-(4E,6E,10Z)-trienoate [mitochondria] + acetyl-CoA [mitochondria]. (No1), encoded by HADHA and HADHB and ACAA2.
- 8(S)-hydroxy-hexadeca-(4E,6E,10Z)-trienoate + O2 → pmet_HMR_1217 in the mitochondria. (arm), encoded by ACOX3 or ACOX1.
- 12.8601 prot_O15254 [extracellular] + pmet_HMR_1217 [mitochondria] → 8(S)-hydroxy-hexadeca-(2E,4E,6E,10Z)-tetraenoate [mitochondria] + H2O2 [mitochondria]. (No1), encoded by ACOX3.
- 8(S)-hydroxy-hexadeca-(2E,4E,6E,10Z)-tetraenoate + H+ + NADPH → pmet_HMR_1218 in the mitochondria. (arm), encoded by DECR1 or DECR2.
- 2.924e-05 prot_Q16698 [extracellular] + pmet_HMR_1218 [mitochondria] → 8(S)-hydroxy-hexadeca-(2E,6E,10Z)-trienoate [mitochondria] + NADP+ [mitochondria]. (No1), encoded by DECR1.
- 2.924e-05 prot_Q9NUI1 [extracellular] + pmet_HMR_1218 [mitochondria] → 8(S)-hydroxy-hexadeca-(2E,6E,10Z)-trienoate [mitochondria] + NADP+ [mitochondria]. (No2), encoded by DECR2.
- 12.8601 prot_Q15067 [extracellular] + pmet_HMR_1217 [mitochondria] → 8(S)-hydroxy-hexadeca-(2E,4E,6E,10Z)-tetraenoate [mitochondria] + H2O2 [mitochondria]. (No2), encoded by ACOX1.

Genes: HADHA, HADHB, ACAA2, ACOX3, ACOX1, DECR1, DECR2, EHHADH, ECHS1, HSD17B10, HADH